One subsystem of model_synecho (BioSystemsUM/biomeneco), a genome-scale metabolic model of an organism or community that the file does not name: 8 reactions and 4 genes.

reaction | equation | compartment | EC | gene rule | PMID
Demethylcitalopram + Oxygen + H2O => Citalopram aldehyde + Methylamine + Hydrogen peroxide | Oxygen + Demethylcitalopram + H2O + H+ → Citalopram aldehyde + Methylamine + Hydrogen peroxide | cytoplasmic | 1.4.3.4 | WP_010873371.1 | -
Morphine + [Oxidized NADPH---hemoprotein reductase] + Formaldehyde + H2O => Codeine + [Reduced NADPH---hemoprotein reductase] + Oxygen | [Oxidized NADPH---hemoprotein reductase] + Morphine + Formaldehyde + H2O → Oxygen + Codeine + [Reduced NADPH---hemoprotein reductase] | cytoplasmic | 1.1.1.6 | WP_010872960.1 | -
Aldoifosfamide => Isophosphoramide mustard + Acrolein | Aldoifosfamide → Isophosphoramide mustard + Acrolein + H+ | cytoplasmic | - | - | -
Tamoxifen + NADPH + Oxygen + H+ => Hydroxytamoxifen + NADP+ + H2O | NADPH + Oxygen + Tamoxifen + H+ → NADP+ + Hydroxytamoxifen + H2O | cytoplasmic | 6.3.5.11 | WP_010871650.1 | -
Aldophosphamide => Phosphoramide mustard + Acrolein | Aldophosphamide → Phosphoramide mustard + Acrolein + H+ | cytoplasmic | - | - | -
Aldophosphamide + NAD+ + H2O => Carboxyphosphamide + NADH + H+ | Aldophosphamide + NAD+ + H2O → Carboxyphosphamide + NADH + H+ | cytoplasmic | 1.1.1.1 | WP_010871793.1 | -
4-Hydroxy-5-phenyltetrahydro-1,3-oxazin-2-one + NAD+ => 5-Phenyl-1,3-oxazinane-2,4-dione + NADH + H+ | 4-Hydroxy-5-phenyltetrahydro-1,3-oxazin-2-one + NAD+ → NADH + 5-Phenyl-1,3-oxazinane-2,4-dione + H+ | cytoplasmic | 1.1.1.1 | WP_010871793.1 | -
Didemethylcitalopram + H2O + Oxygen => Citalopram aldehyde + Ammonia + Hydrogen peroxide | Oxygen + Didemethylcitalopram + H2O + H+ → Citalopram aldehyde + Ammonia + Hydrogen peroxide | cytoplasmic | 1.4.3.4 | WP_010873371.1 | -

Subsystem: Drug metabolism - cytochrome P450